Glycolysis/Gluconeogenesis in an organism or community that the file does not name
Subsystem of iJL208 with inactive CHTNDAe (jclachance/iJL208), a genome-scale metabolic model of an organism or community that the file does not name. It holds 12 reactions and 15 genes.

reaction | equation | compartment | EC | gene rule | PMID
dihydroxyacetone kinase | ATP + Dihydroxyacetone => ADP + Dihydroxyacetone phosphate + H+ | cytosol | 2.7.1.29 | Mfl229 | - Closed in the default model.
fructose-bisphosphate aldolase | D-Fructose 1,6-bisphosphate <=> Dihydroxyacetone phosphate + Glyceraldehyde 3-phosphate | cytosol | 4.1.2.13 | Mfl644 | -
triose-phosphate isomerase | Dihydroxyacetone phosphate <=> Glyceraldehyde 3-phosphate | cytosol | 5.3.1.1 | tpiA | -
glyceraldehyde-3-phosphate dehydrogenase | Glyceraldehyde 3-phosphate + Nicotinamide adenine dinucleotide + Phosphate <=> 3-Phospho-D-glyceroyl phosphate + H+ + Nicotinamide adenine dinucleotide - reduced | cytosol | 1.2.1.12, 1.2.1.59 | Mfl578 | -
phosphoglycerate kinase | 3-Phospho-D-glycerate + ATP <=> 3-Phospho-D-glyceroyl phosphate + ADP | cytosol | 2.7.2.3 | pgk | -
glyceraldehyde-3-phosphate dehydrogenase (NADP) | Glyceraldehyde 3-phosphate + H2O + Nicotinamide adenine dinucleotide phosphate <=> 3-Phospho-D-glycerate + 2 H+ + Nicotinamide adenine dinucleotide phosphate - reduced | cytosol | - | putA | -
phosphoglycerate mutase | D-Glycerate 2-phosphate <=> 3-Phospho-D-glycerate | cytosol | 5.4.2.1, 5.4.2.11, 5.4.2.12 | Mfl502 | -
enolase | D-Glycerate 2-phosphate <=> H2O + Phosphoenolpyruvate | cytosol | 4.2.1.11 | eno | -
hexokinase (D-glucose:ATP) | ATP + D-Glucose => ADP + D-Glucose 6-phosphate + H+ | cytosol | 2.7.1.1, 2.7.1.2 | Mfl497 | -
glucose-6-phosphate isomerase | D-Glucose 6-phosphate <=> D-Fructose 6-phosphate | cytosol | 5.3.1.9 | pgi | -
phosphofructokinase | ATP + D-Fructose 6-phosphate => ADP + D-Fructose 1,6-bisphosphate + H+ | cytosol | 2.7.1.11 | pfkA | -
pyruvate dehydrogenase | Coenzyme A + Nicotinamide adenine dinucleotide + Pyruvate => Acetyl-CoA + CO2 + Nicotinamide adenine dinucleotide - reduced | cytosol | 1.2.1, 1.2.1.51, 1.2.4.1 | Mfl041 and Mfl042 and (Mfl039 and Mfl040) | -